One subsystem of Cyanothece_SEED_model (vivarium-collective/cdFBA), a genome-scale metabolic model of an organism or community that the file does not name: 3 reactions and 1 gene.
The model file names no subsystems; reactions are grouped by the subsystem or pathway that their identifiers have in BiGG, VMH, KEGG or MetaCyc, so a group may be only a fragment of its pathway.

- NAD + 4-Hydroxy-5-phenyltetrahydro-1,3-oxazin-2-one <=> NADH + H+ + 5-Phenyl-1,3-oxazinane-2,4-dione in the cytosol_0. 4-hydroxy-5-phenyltetrahydro-1,3-oxazin-2-one:NAD+ oxidoreductase (EC 1.1.1.1), encoded by fig_FEK30_RS01650.
- NADH + H+ + Aldophosphamide <=> NAD + Alcophosphamide in the cytosol_0. alcophosphamide:NAD+ oxidoreductase (EC 1.1.1.1), encoded by fig_FEK30_RS01650.
- NAD + 2-Phenyl-1,3-propanediol monocarbamate <=> NADH + H+ + 3-Carbamoyl-2-phenylpropionaldehyde in the cytosol_0. 2-phenyl-1,3-propanediol monocarbamate:NAD+ oxidoreductase (EC 1.1.1.1), encoded by fig_FEK30_RS01650.

Subsystem: Drug metabolism - cytochrome P450